L-histidine biosynthesis in Acinetobacter baylyi ADP1
Subsystem of Published model iAbaylyiV4, a genome-scale metabolic model of Acinetobacter baylyi ADP1. It holds 10 reactions and 9 genes.
The model file names no subsystems; reactions are grouped by the subsystem or pathway that their identifiers have in BiGG, VMH, KEGG or MetaCyc, so a group may be only a fragment of its pathway.

reaction | equation | compartment | EC | gene rule | PMID
atp phosphoribosyltransferase | atp + prpp ⇌ phosphoribosyl-atp + pyrophosphate | cytosol | - | hisG and ACIAD_RS05780 | -
phosphoribosyl-atp pyrophosphatase | phosphoribosyl-atp + h2o → phosphoribosyl-amp + pyrophosphate | cytosol | - | hisIE | -
phosphoribosyl-amp cyclohydrolase | phosphoribosyl-amp + h2o → phosphoribosylformiminoaicar-phosphate | cytosol | - | hisIE | -
n-(5'-phospho-d-ribosylformimino)-5-amino-1-(5''-phosphoribosyl)-4- imidazole carboxamide isomerase | phosphoribosylformiminoaicar-phosphate → phosphoribulosylformimino-aicar-p | cytosol | - | hisA | -
imidazole glycerol phosphate synthase | l-glutamine + phosphoribulosylformimino-aicar-p → aicar + d-erythro-imidazole-glycerol-phosphate + l-glutamate | cytosol | - | hisF and hisH | -
imidazoleglycerol-phosphate dehydratase | d-erythro-imidazole-glycerol-phosphate → imidazole acetol-phosphate + h2o | cytosol | - | hisB | -
histidinol-phosphate aminotransferase | l-glutamate + imidazole acetol-phosphate ⇌ 2-oxoglutarate + l-histidinol-phosphate | cytosol | - | hisC | -
histidinol-phosphatase | l-histidinol-phosphate + h2o → histidinol + phosphate | cytosol | - | - | -
histidinol dehydrogenase | histidinol + nad → histidinal + nadh | cytosol | - | hisD | -
histidinol dehydrogenase | histidinal + nad + h2o → l-histidine + nadh | cytosol | - | hisD | -

Genes: hisIE, hisD, hisA, hisG, ACIAD_RS05780, hisC, hisF, hisH, hisB